Transport, extracellular in Syntrophus gentianae DSM 8423
Subsystem of EMBL GEMs Syntrophus gentianae DSM 8423, a genome-scale metabolic model of Syntrophus gentianae DSM 8423. It holds 18 reactions and 6 genes.
The model file names no subsystems; reactions are grouped by the subsystem or pathway that their identifiers have in BiGG, VMH, KEGG or MetaCyc, so a group may be only a fragment of its pathway.

reaction | equation | compartment | EC | gene rule | PMID
ACALDt: Acetaldehyde reversible transport | Acetaldehyde [extracellular space] <-> Acetaldehyde [cytosol] | several | - | none (spontaneous) | -
ALAt2r: L alanine reversible transport via proton symport | L-Alanine [extracellular space] + H+ [extracellular space] <-> L-Alanine [cytosol] + H+ [cytosol] | several | - | WP_093882265.1 | -
ALAt4: Alanine-Sodium symporter | L-Alanine [extracellular space] + Sodium [extracellular space] -> L-Alanine [cytosol] + Sodium [cytosol] | several | - | WP_093882265.1 | -
BZt: Benzoate transport (diffusion) | Benzoate [extracellular space] <-> Benzoate [cytosol] | several | - | none (spontaneous) | -
CO2t: CO2 transporter via diffusion | CO2 [extracellular space] <-> CO2 [cytosol] | several | - | none (spontaneous) | -
GLYt2r: Glycine reversible transport via proton symport | Glycine [extracellular space] + H+ [extracellular space] <-> Glycine [cytosol] + H+ [cytosol] | several | - | WP_093882265.1 | -
H2Ot: H2O transport via diffusion | H2O [extracellular space] <-> H2O [cytosol] | several | - | none (spontaneous) | -
H2St | Hydrogen sulfide [extracellular space] <-> Hydrogen sulfide [cytosol] | several | - | none (spontaneous) | -
Kt2r: Potassium reversible transport  via proton symport | H+ [extracellular space] + Potassium [extracellular space] -> H+ [cytosol] + Potassium [cytosol] | several | - | WP_093882084.1 | -
NAt3_1: Sodium proton antiporter  HNA is 11 | Sodium [cytosol] + H+ [extracellular space] -> H+ [cytosol] + Sodium [extracellular space] | several | - | WP_093882534.1 | -
NH4t: Ammonia reversible transport | Ammonium [extracellular space] <-> Ammonium [cytosol] | several | - | WP_093882107.1 (can also be spontaneous) | -
NOt: NO transport (diffusion) | Nitric oxide [extracellular space] <-> Nitric oxide [cytosol] | several | - | - | -
O2t: O2 transport  diffusion | O2 [extracellular space] <-> O2 [cytosol] | several | - | none (spontaneous) | -
SPMDt3: Spermidine transport out via proton antiport | Spermidine [cytosol] + H+ [extracellular space] -> H+ [cytosol] + Spermidine [extracellular space] | several | - | - | -
SUCCt2r: Succinate transport via proton symport | H+ [extracellular space] + Succinate [extracellular space] <-> H+ [cytosol] + Succinate [cytosol] | several | - | WP_093882065.1 or WP_093884034.1 | -
XTSNt2: Xanthosine transport in via proton symport | H+ [extracellular space] + Xanthosine [extracellular space] <-> H+ [cytosol] + Xanthosine [cytosol] | several | - | - | -
AKGMAL: Alpha ketoglutaratemalate transporter | 2-Oxoglutarate [cytosol] + L-Malate [extracellular space] <-> L-Malate [cytosol] + 2-Oxoglutarate [extracellular space] | several | - | WP_093884034.1 | -
AKGt2r: 2 oxoglutarate reversible transport via symport | 2-Oxoglutarate [extracellular space] + H+ [extracellular space] <-> 2-Oxoglutarate [cytosol] + H+ [cytosol] | several | - | WP_093884034.1 | -